De Novo Triacylglycerol Biosynthesis TG(15:0/22:1(13Z)/20:1(11Z)) (SMP0017262, PW018137)

Organism: Homo sapiens
Category: Metabolic

Description:
A triglyceride (TG, triacylglycerol, TAG, or triacylglyceride) is an ester derived from glycerol and three fatty acids. Triglycerides are the main constituents of body fat in humans and other animals, as well as vegetable fat. They are also present in the blood to enable the bidirectional transference of adipose fat and blood glucose from the liver, and are a major component of human skin oils. (Wikipedia) De novo biosynthesis of triglycerides is also known as the phosphatidic acid pathway, and it is mainly associated with the liver and adipose tissue. All membrane-localized enzymes are coloured dark green in the image. First, dihydroxyacetone phosphate (or glycerone phosphate) from glycolysis is used by the cytosolic enzyme glycerol-3-phosphate dehydrogenase [NAD(+)] to synthesize sn-glycerol 3-phosphate. Second, the mitochondrial outer membrane enzyme glycerol-3-phosphate acyltransferase esterifies an acyl-group to the sn-1 position of sn-glycerol 3-phosphate to form 1-acyl-sn-glycerol 3-phosphate (lysophosphatidic acid or LPA). The next three steps are localized to the endoplasmic reticulum membrane. The enzyme 1-acyl-sn-glycerol-3-phosphate acyltransferase converts LPA into phosphatidic acid (1,2-diacyl-sn-glycerol 3-phosphate) by esterifying an acyl-group to the sn-2 position of the glycerol backbone. Next, magnesium-dependent phosphatidate phosphatase catalyzes the conversion of phosphatidic acid into diacylglycerol. Last, the enzyme diacylglycerol O-acyltransferase synthesizes triacylglycerol from diacylglycerol and a fatty acyl-CoA.

Steps:
1. NADH + Dihydroxyacetone phosphate + Hydrogen Ion => NAD + Glycerol 3-phosphate; catalyst: Glycerol-3-phosphate dehydrogenase [NAD(+)], cytoplasmic (GPD1)
2. Pentadecanoyl-CoA + Glycerol 3-phosphate => Coenzyme A + LPA(15:0/0:0); catalyst: Glycerol-3-phosphate acyltransferase 1, mitochondrial (GPAM)
3. LPA(15:0/0:0) + Erucoyl-CoA => Coenzyme A + PA(15:0/22:1(13Z)); catalyst: 1-acyl-sn-glycerol-3-phosphate acyltransferase alpha (AGPAT1)
4. PA(15:0/22:1(13Z)) + Water => DG(15:0/22:1(13Z)/0:0) + Phosphate; catalyst: Phosphatidate phosphatase LPIN1 (LPIN1)
5. Gondoyl-CoA + DG(15:0/22:1(13Z)/0:0) => Coenzyme A + TG(15:0/22:1(13Z)/20:1(11Z)); catalyst: Diacylglycerol O-acyltransferase 1 (DGAT1)

Linked pathways:
Glycolysis via Dihydroxyacetone phosphate

Proteins:
Glycerol-3-phosphate acyltransferase 1, mitochondrial (GPAM, Q9HCL2); Glycerol-3-phosphate dehydrogenase [NAD(+)], cytoplasmic (GPD1, P21695); 1-acyl-sn-glycerol-3-phosphate acyltransferase alpha (AGPAT1, Q99943); Diacylglycerol O-acyltransferase 1 (DGAT1, O75907); Phosphatidate phosphatase LPIN1 (LPIN1, Q14693)

Metabolites:
Coenzyme A; DG(15:0/22:1(13Z)/0:0); Dihydroxyacetone phosphate; Erucoyl-CoA; Glycerol 3-phosphate; Gondoyl-CoA; Hydrogen Ion; LPA(15:0/0:0); NAD; NADH; PA(15:0/22:1(13Z)); Pentadecanoyl-CoA; Phosphate; TG(15:0/22:1(13Z)/20:1(11Z)); Water

References:
PMID 18238778, PMID 21873652, PMID 16214399, PMID 8944226, PMID 24549054, PMID 7772607, PMID 14702039, PMID 17974005